Viral life cycle - HIV-1 - Pseudomonas aeruginosa B136-33
KEGG pathway psg03250
Organism: Pseudomonas aeruginosa B136-33 (Prokaryotes > Bacteria > other Gammaproteobacteria > Pseudomonas)
The steps and any description are KEGG's general ones. This genome's genes are matched to them by orthology.
Class: Genetic Information Processing > Information processing in viruses

[Genes]
G655_08665: peptidyl-prolyl cis-trans isomerase
